One subsystem of EMBL GEMs Cellulosimicrobium cellulans JZ5, a genome-scale metabolic model of Cellulosimicrobium cellulans JZ5: 10 reactions and 12 genes.
The model file names no subsystems; reactions are grouped by the subsystem or pathway that their identifiers have in BiGG, VMH, KEGG or MetaCyc, so a group may be only a fragment of its pathway.

- NADP+ + D-Serine <-> 2-Aminomalonate semialdehyde + H+ + NADPH in the cytosol. D-serine dehydrogenase, encoded by WP_069385437.1.
- NADP+ + L-Serine <-> 2-Aminomalonate semialdehyde + H+ + NADPH in the cytosol. L-serine dehydrogenase (EC 1.1.1.276), encoded by WP_069385437.1 or WP_083259694.1.
- ATP + (R)-Glycerate -> D-Glycerate 2-phosphate + ADP + H+ in the cytosol. Glycerate kinase (EC 2.7.1.31), encoded by WP_069386108.1.
- 3-Phospho-D-glycerate + NAD+ -> 3-Phosphohydroxypyruvate + H+ + NADH in the cytosol. Phosphoglycerate dehydrogenase (EC 1.1.1.95), encoded by WP_069386892.1.
- 3-Phosphohydroxypyruvate + L-Glutamate -> 2-Oxoglutarate + O-Phospho-L-serine in the cytosol. Phosphoserine transaminase (EC 2.6.1.52), encoded by WP_069386691.1.
- H2O + O-Phospho-L-serine -> Phosphate + L-Serine in the cytosol. Phosphoserine phosphatase (L-serine) (EC 3.1.3.3), encoded by WP_069386331.1 or WP_069386763.1.
- L-Serine + 5,6,7,8-Tetrahydrofolate <-> Glycine + H2O + 5,10-Methylenetetrahydrofolate in the cytosol. Glycine hydroxymethyltransferase, reversible (EC 2.1.2.1), encoded by WP_069386269.1.
- L-Serine -> Ammonium + Pyruvate in the cytosol. L-serine deaminase (EC 4.3.1.19), encoded by WP_069385551.1 or WP_069386088.1 or WP_069388210.1.
- D-Serine -> Ammonium + Pyruvate in the cytosol. D-serine deaminase (EC 4.3.1.18), encoded by WP_069385551.1.
- NAD+ + L-Threonine -> L-2-Amino-3-oxobutanoate + H+ + NADH in the cytosol. L-threonine dehydrogenase (EC 1.1.1.103), encoded by WP_069385603.1.

Genes: WP_069385437.1, WP_069386269.1, WP_069386108.1, WP_083259694.1, WP_069386892.1, WP_069386691.1, WP_069386331.1, WP_069386763.1, WP_069385551.1, WP_069386088.1, WP_069388210.1, WP_069385603.1

Subsystem: Glycine and Serine Metabolism